A KEGG organism pathway
Organism: Achromobacter xylosoxidans NBRC 15126 = ATCC 27061 (Prokaryotes > Bacteria > Betaproteobacteria > Achromobacter)
The steps and any description are KEGG's general ones. This genome's genes are matched to them by orthology.
Only part of this genome's gene assignments is listed here.

[Reactions]
  Propanoyl-CoA <=> Propenoyl-CoA. Electron-transferring flavoprotein + Propanoyl-CoA <=> Reduced electron-transferring flavoprotein + Propenoyl-CoA (R04432, EC 1.3.8.1). Catalysed by butyryl-CoA dehydrogenase: AX27061_2597.
  Propenoyl-CoA <=> 3-Hydroxypropionyl-CoA. 3-Hydroxypropionyl-CoA <=> Propenoyl-CoA + H2O (R03045, EC 4.2.1.17). Catalysed by enoyl-CoA hydratase: AX27061_0400; 3-hydroxyacyl-CoA dehydrogenase / enoyl-CoA hydratase / 3-hydroxybutyryl-CoA epimerase: AX27061_4355.
  Oxaloacetate + Propanoyl-CoA <=> 2-Methylcitrate. 2-Methylcitrate + CoA <=> Propanoyl-CoA + Oxaloacetate + H2O (R00931, EC 2.3.3.5). Catalysed by 2-methylcitrate synthase: AX27061_1532.
  (Z)-But-2-ene-1,2,3-tricarboxylate <=> (2S,3R)-3-Hydroxybutane-1,2,3-tricarboxylate. (2S,3R)-3-Hydroxybutane-1,2,3-tricarboxylate <=> (Z)-But-2-ene-1,2,3-tricarboxylate + H2O (R04425, EC 4.2.1.99). Catalysed by aconitate hydratase 2 / 2-methylisocitrate dehydratase: AX27061_4706.
  (2S,3R)-3-Hydroxybutane-1,2,3-tricarboxylate <=> Succinate. (2S,3R)-3-Hydroxybutane-1,2,3-tricarboxylate <=> Pyruvate + Succinate (R00409, EC 4.1.3.30). Catalysed by isocitrate/methylisocitrate lyase: AX27061_4595.
  Propanoyl-CoA <=> Propionyladenylate. Propionyladenylate + CoA <=> AMP + Propanoyl-CoA (R00926, EC 6.2.1.1). Catalysed by acetyl-CoA synthetase: AX27061_1493, AX27061_1523, AX27061_2202.
  Propionyladenylate <=> Propanoate. ATP + Propanoate <=> Diphosphate + Propionyladenylate (R01354, EC 6.2.1.1). Catalysed by acetyl-CoA synthetase: AX27061_1493, AX27061_1523, AX27061_2202.
  Propanoate <=> Propanoyl-CoA. ATP + Propanoate + CoA <=> ADP + Orthophosphate + Propanoyl-CoA (R00920, EC 6.2.1.13). Catalysed by acetate---CoA ligase (ADP-forming): AX27061_0109.
  Propanoyl phosphate <=> Propanoyl-CoA. Propanoyl-CoA + Orthophosphate <=> Propanoyl phosphate + CoA (R00921, EC 2.3.1.8). Catalysed by phosphate acetyltransferase: AX27061_3154, AX27061_4916.
  Thiamin diphosphate + 2-Oxobutanoate => 2-(alpha-Hydroxypropyl)thiamine diphosphate. 2-Oxobutanoate + Thiamin diphosphate <=> 2-(alpha-Hydroxypropyl)thiamine diphosphate + CO2 (R10996, EC 1.2.4.4). Catalysed by 2-oxoisovalerate dehydrogenase E1 component subunit alpha: AX27061_2358; 2-oxoisovalerate dehydrogenase E1 component subunit beta: AX27061_2359.
  2-(alpha-Hydroxypropyl)thiamine diphosphate + Enzyme N6-(lipoyl)lysine <=> Enzyme N6-(S-propyldihydrolipoyl)lysine + Thiamin diphosphate (R10997, EC 1.2.4.4). Catalysed by 2-oxoisovalerate dehydrogenase E1 component subunit alpha: AX27061_2358; 2-oxoisovalerate dehydrogenase E1 component subunit beta: AX27061_2359.
  Enzyme N6-(dihydrolipoyl)lysine => Enzyme N6-(lipoyl)lysine. Enzyme N6-(dihydrolipoyl)lysine + NAD+ <=> Enzyme N6-(lipoyl)lysine + NADH + H+ (R07618, EC 1.8.1.4). Catalysed by dihydrolipoyl dehydrogenase: AX27061_1554, AX27061_2361, AX27061_2412, AX27061_2652, AX27061_5604.
  Propanoate <=> Propanoyl phosphate. ATP + Propanoate <=> ADP + Propanoyl phosphate (R01353, EC 2.7.2.1). Catalysed by acetate kinase: AX27061_4917.
  3-Oxopropanoate <=> beta-Alanine. L-Alanine + 3-Oxopropanoate <=> Pyruvate + beta-Alanine (R00907, EC 2.6.1.18). Catalysed by beta-alanine--pyruvate transaminase: AX27061_1496, AX27061_5379.
  beta-Alanine <=> 3-Oxopropanoate. beta-Alanine + 2-Oxoglutarate <=> 3-Oxopropanoate + L-Glutamate (R00908, EC 2.6.1.19). Catalysed by 4-aminobutyrate aminotransferase: AX27061_4326.
  Acetyl-CoA => Malonyl-CoA. ATP + Acetyl-CoA + HCO3- <=> ADP + Orthophosphate + Malonyl-CoA (R00742, EC 6.4.1.2). Catalysed by acetyl-CoA carboxylase biotin carboxyl carrier protein: AX27061_0214.
  Succinate <=> Succinyl-CoA. ATP + Succinate + CoA <=> ADP + Orthophosphate + Succinyl-CoA (R00405, EC 6.2.1.5). Catalysed by succinyl-CoA synthetase alpha subunit: AX27061_1758; succinyl-CoA synthetase beta subunit: AX27061_1757.
  2-Hydroxybutanoic acid <=> 2-Oxobutanoate. 2-Hydroxybutanoic acid + NAD+ <=> 2-Oxobutanoate + NADH + H+ (R01000, EC 1.1.1.27). Catalysed by L-lactate dehydrogenase: AX27061_5779.

Name of this pathway: Propanoate metabolism - Achromobacter xylosoxidans NBRC 15126 = ATCC 27061
KEGG pathway axn00640
Class: Metabolism > Carbohydrate metabolism

[Modules complete in this genome]
  Methylcitrate cycle (M00982)
